Membrane Lipid Metabolism in an organism or community that the file does not name
Subsystem of SRR9220428.asm1 (Gibbons-Lab/2021_microbiome_course_data), a genome-scale metabolic model of an organism or community that the file does not name. It holds 57 reactions and 23 genes.
The model file names no subsystems; reactions are grouped by the subsystem or pathway that their identifiers have in BiGG, VMH, KEGG or MetaCyc, so a group may be only a fragment of its pathway.

reaction | equation | compartment | EC | gene rule | PMID
ACOAD8f: Acyl-CoA dehydrogenase (octadecanoyl-CoA) | FAD + Stearoyl-CoA (n-C18:0CoA) <=> FADH2 + Trans-Octadec-2-enoyl-CoA | cytosol | - | k141_121_5 or k141_56_97 | -
CTECOAI8: 3-cis-2-trans-enoyl-CoA isomerase | Octadecenoyl-CoA (n-C18:1CoA) <=> Trans-Octadec-2-enoyl-CoA | cytosol | 5.3.3.8 | k141_127_80 or k141_56_100 or k141_6_7 or k141_6_8 | -
ECOAH8: 3-hydroxyacyl-CoA dehydratase (3-hydroxyoctadecanoyl-CoA) | (S)-3-Hydroxyoctadecanoyl-CoA <=> H2O + Trans-Octadec-2-enoyl-CoA | cytosol | 4.2.1.134, 4.2.1.17 | k141_127_80 or k141_56_100 or k141_6_7 or k141_6_8 or k141_99_88 | -
CTECOAI6: 3-cis-2-trans-enoyl-CoA isomerase | Tetradecenoyl-CoA (n-C14:1CoA) <=> Trans-Tetradec-2-enoyl-CoA | cytosol | 5.3.3.8 | k141_127_80 or k141_56_100 or k141_6_7 or k141_6_8 | -
ACOAD6f: Acyl-CoA dehydrogenase (tetradecanoyl-CoA) | FAD + Tetradecanoyl-CoA (n-C14:0CoA) <=> FADH2 + Trans-Tetradec-2-enoyl-CoA | cytosol | 1.3.3.6, 1.3.8.7, 1.3.8.8, 1.3.8.9, 1.3.99.-, 1.3.99.3 | k141_121_5 or k141_56_97 | -
ECOAH6: 3-hydroxyacyl-CoA dehydratase (3-hydroxytetradecanoyl-CoA) | (S)-3-Hydroxytetradecanoyl-CoA <=> H2O + Trans-Tetradec-2-enoyl-CoA | cytosol | 4.2.1.17, 4.2.1.74 | k141_127_80 or k141_56_100 or k141_6_7 or k141_6_8 or k141_6_9 or k141_99_88 | -
CTECOAI7: 3-cis-2-trans-enoyl-CoA isomerase | Hexadecenoyl-CoA (n-C16:1CoA) <=> Trans-Hexadec-2-enoyl-CoA | cytosol | 5.3.3.8 | k141_127_80 or k141_56_100 or k141_6_7 or k141_6_8 | -
ACOAD7f: Acyl-CoA dehydrogenase (hexadecanoyl-CoA) | FAD + Palmitoyl-CoA (n-C16:0CoA) <=> FADH2 + Trans-Hexadec-2-enoyl-CoA | cytosol | 1.3.3.6, 1.3.8.7, 1.3.8.8, 1.3.8.9, 1.3.99.-, 1.3.99.3 | k141_121_5 or k141_56_97 | -
ECOAH7: 3-hydroxyacyl-CoA dehydratase (3-hydroxyhexadecanoyl-CoA) | (S)-3-Hydroxyhexadecanoyl-CoA <=> H2O + Trans-Hexadec-2-enoyl-CoA | cytosol | 4.2.1.17, 4.2.1.74 | k141_127_80 or k141_56_100 or k141_6_7 or k141_6_8 or k141_99_88 | -
ACACT10: 3-ketoacyl-CoA thiolase | 3-Oxododecanoyl-CoA + CoA => Acetyl-CoA + Decanoyl-CoA (n-C10:0CoA) | cytosol | - | k141_127_79 or k141_99_89 or k141_9_175 | -
ACACT1r: Acetyl-CoA C-acetyltransferase | 2 Acetyl-CoA <=> Acetoacetyl-CoA + CoA | cytosol | 2.3.1.9 | k141_127_79 or k141_179_185 or k141_6_11 or k141_99_89 or k141_9_175 | -
HACD1: 3-hydroxyacyl-CoA dehydrogenase (acetoacetyl-CoA) | Acetoacetyl-CoA + H+ + NADH <=> (S)-3-Hydroxybutanoyl-CoA + NAD+ | cytosol | 1.1.1.35 | k141_127_80 or k141_151_119 or k141_6_9 or k141_99_88 | -
ECOAH1: 3-hydroxyacyl-CoA dehydratase (3-hydroxybutanoyl-CoA) | (S)-3-Hydroxybutanoyl-CoA <=> Crotonoyl-CoA + H2O | cytosol | 4.2.1.150, 4.2.1.17, 4.2.1.55 | k141_127_80 or k141_56_100 or k141_6_7 or k141_6_8 or k141_99_88 | -
ACOAD1fr: Acyl-CoA dehydrogenase (butanoyl-CoA) | Crotonoyl-CoA + FADH2 => Butanoyl-CoA + FAD | cytosol | - | k141_94_17 or k141_94_21 | -
ACACT2r: Acetyl-CoA C-acyltransferase (butanoyl-CoA) (r) | Acetyl-CoA + Butanoyl-CoA <=> 3-Oxohexanoyl-CoA + CoA | cytosol | 2.3.1.16, 2.3.1.9 | k141_127_79 or k141_179_185 or k141_99_89 | -
ACACT11: 3-ketoacyl-CoA thiolase | 3-Oxohexanoyl-CoA + CoA => Acetyl-CoA + Butanoyl-CoA | cytosol | - | k141_127_79 or k141_99_89 or k141_9_175 | -
ACACT3r: Acetyl-CoA C-acyltransferase (hexanoyl-CoA) (r) | Acetyl-CoA + Hexanoyl-CoA (n-C6:0CoA) <=> 3-Oxooctanoyl-CoA + CoA | cytosol | 2.3.1.9 | k141_127_79 or k141_179_185 or k141_99_89 | -
ACACT8: 3-ketoacyl-CoA thiolase | 3-Oxooctanoyl-CoA + CoA => Acetyl-CoA + Hexanoyl-CoA (n-C6:0CoA) | cytosol | - | k141_127_79 or k141_99_89 or k141_9_175 | -
ACACT4r: Acetyl-CoA C-acyltransferase (octanoyl-CoA) (r) | Acetyl-CoA + Octanoyl-CoA (n-C8:0CoA) <=> 3-Oxodecanoyl-CoA + CoA | cytosol | 2.3.1.16, 2.3.1.9 | k141_127_79 or k141_179_185 or k141_99_89 | -
ACACT13: 3-ketoacyl-CoA thiolase | 3-Oxodecanoyl-CoA + CoA => Acetyl-CoA + Octanoyl-CoA (n-C8:0CoA) | cytosol | - | k141_127_79 or k141_99_89 or k141_9_175 | -
ACACT5r: Acetyl-CoA C-acyltransferase (decanoyl-CoA) (r) | Acetyl-CoA + Decanoyl-CoA (n-C10:0CoA) <=> 3-Oxododecanoyl-CoA + CoA | cytosol | 2.3.1.9 | k141_127_79 or k141_179_185 or k141_99_89 | -
HACD5: 3-hydroxyacyl-CoA dehydrogenase (3-oxododecanoyl-CoA) | 3-Oxododecanoyl-CoA + H+ + NADH <=> (S)-3-Hydroxydodecanoyl-CoA + NAD+ | cytosol | 1.1.1.211, 1.1.1.35 | k141_127_80 or k141_6_9 or k141_99_88 | -
ECOAH5: 3-hydroxyacyl-CoA dehydratase (3-hydroxydodecanoyl-CoA) | (S)-3-Hydroxydodecanoyl-CoA <=> Trans-Dodec-2-enoyl-CoA + H2O | cytosol | 4.2.1.17, 4.2.1.74 | k141_127_80 or k141_56_100 or k141_6_7 or k141_6_8 or k141_6_9 or k141_99_88 | -
ACOAD5f: Acyl-CoA dehydrogenase (dodecanoyl-CoA) | Dodecanoyl-CoA (n-C12:0CoA) + FAD <=> Trans-Dodec-2-enoyl-CoA + FADH2 | cytosol | 1.3.3.6, 1.3.8.7, 1.3.8.8, 1.3.99.-, 1.3.99.3 | k141_121_5 or k141_56_97 | -
HACD5i: 3-hydroxyacyl-CoA dehydrogenase (3-oxododecanoyl-CoA) | (S)-3-Hydroxydodecanoyl-CoA + NAD+ => 3-Oxododecanoyl-CoA + H+ + NADH | cytosol | 1.1.1.211, 1.1.1.35 | k141_127_80 or k141_99_88 | -
ACACT6r: Acetyl-CoA C-acyltransferase (dodecanoyl-CoA) (r) | Acetyl-CoA + Dodecanoyl-CoA (n-C12:0CoA) <=> 3-Oxotetradecanoyl-CoA + CoA | cytosol | 2.3.1.16, 2.3.1.9 | k141_127_79 or k141_179_185 or k141_99_89 | -
ACACT9: 3-ketoacyl-CoA thiolase | 3-Oxotetradecanoyl-CoA + CoA => Acetyl-CoA + Dodecanoyl-CoA (n-C12:0CoA) | cytosol | - | k141_127_79 or k141_99_89 or k141_9_175 | -
ACACT7r: Acetyl-CoA C-acyltransferase (tetradecanoyl-CoA) (r) | Acetyl-CoA + Tetradecanoyl-CoA (n-C14:0CoA) <=> 3-Oxohexadecanoyl-CoA + CoA | cytosol | 2.3.1.155, 2.3.1.16, 2.3.1.9 | k141_127_79 or k141_179_185 or k141_99_89 | -
ACACT12: 3-ketoacyl-CoA thiolase | 3-Oxohexadecanoyl-CoA + CoA => Acetyl-CoA + Tetradecanoyl-CoA (n-C14:0CoA) | cytosol | - | k141_127_79 or k141_99_89 or k141_9_175 | -
ACACT8r: Acetyl-CoA acyltransferase (hexadecanoyl-CoA), (r) | 3-Oxooctadecanoyl-CoA + CoA <=> Acetyl-CoA + Palmitoyl-CoA (n-C16:0CoA) | cytosol | - | k141_127_79 or k141_179_185 or k141_99_89 or k141_9_175 | -
ACCOAC: Acetyl-CoA carboxylase | Acetyl-CoA + ATP + Bicarbonate => ADP + H+ + Malonyl CoA + Phosphate | cytosol | 6.4.1.2 | k141_125_45 or k141_162_274 or k141_162_275 or k141_99_64 or (k141_125_45 and k141_162_275) or (k141_162_274 and k141_162_275) or (k141_162_275 and k141_99_64) or (k141_125_45 and k141_162_274 and k141_162_275 and k141_99_64) | -
MCOATA: Malonyl-CoA-ACP transacylase | Acyl carrier protein + Malonyl CoA <=> CoA + Malonyl-[acyl-carrier protein] | cytosol | 2.3.1.-, 2.3.1.0, 2.3.1.39, 2.3.1.85, 2.3.1.86 | k141_29_61 or (k141_29_59 and k141_29_61) | -
ACOXT: Acetyl-CoA:oxalate CoA-transferase | Acetyl-CoA + Oxalate <=> Acetate + Oxalyl-CoA | cytosol | - | k141_99_105 | -
VCACT: Acetyl-CoA C-acyltransferase (3-oxovaleryl-CoA) | Acetyl-CoA + Propanoyl-CoA <=> 3-Ocopentanoyl-CoA + CoA | cytosol | - | k141_127_79 or k141_179_185 or k141_9_175 | -
HVCD: 3-hydroxyacyl-CoA dehydrogenase (3-hydroxyacyl-CoA dehydrogenase (3-oxovaleryl-CoA)) | 3-Ocopentanoyl-CoA + H+ + NADH <=> 3-Hydroxypentoyl-CoA + NAD+ | cytosol | - | k141_127_80 or k141_6_9 | -
VECOAH: 3-hydroxyacyl-CoA dehydratase (3-hydroxypentanoyl-CoA) | 3-Hydroxypentoyl-CoA <=> H2O + Pent-2-enoyl-CoA | cytosol | - | k141_127_80 or k141_56_100 or k141_6_7 or k141_6_8 | -
HACD7: 3-hydroxyacyl-CoA dehydrogenase (3-oxohexadecanoyl-CoA) | 3-Oxohexadecanoyl-CoA + H+ + NADH <=> (S)-3-Hydroxyhexadecanoyl-CoA + NAD+ | cytosol | 1.1.1.211, 1.1.1.35 | k141_127_80 or k141_6_9 or k141_99_88 | -
HACD7i: 3-hydroxyacyl-CoA dehydrogenase (3-oxohexadecanoyl-CoA) | (S)-3-Hydroxyhexadecanoyl-CoA + NAD+ => 3-Oxohexadecanoyl-CoA + H+ + NADH | cytosol | 1.1.1.211, 1.1.1.35 | k141_127_80 or k141_99_88 | -
HACD6: 3-hydroxyacyl-CoA dehydrogenase (3-oxotetradecanoyl-CoA) | 3-Oxotetradecanoyl-CoA + H+ + NADH <=> (S)-3-Hydroxytetradecanoyl-CoA + NAD+ | cytosol | 1.1.1.211, 1.1.1.35 | k141_127_80 or k141_6_9 or k141_99_88 | -
HACD6i: 3-hydroxyacyl-CoA dehydrogenase (3-oxotetradecanoyl-CoA) | (S)-3-Hydroxytetradecanoyl-CoA + NAD+ => 3-Oxotetradecanoyl-CoA + H+ + NADH | cytosol | 1.1.1.211, 1.1.1.35 | k141_127_80 or k141_99_88 | -
ACOAD3f: Acyl-CoA dehydrogenase (octanoyl-CoA) | FAD + Octanoyl-CoA (n-C8:0CoA) <=> FADH2 + Trans-Oct-2-enoyl-CoA | cytosol | 1.3.3.6, 1.3.8.7, 1.3.8.8, 1.3.99.-, 1.3.99.3 | k141_121_5 or k141_56_97 | -
ECOAH3: 3-hydroxyacyl-CoA dehydratase (3-hydroxyoctanoyl-CoA) | (S)-3-Hydroxyoctanoyl-CoA <=> H2O + Trans-Oct-2-enoyl-CoA | cytosol | 4.2.1.17, 4.2.1.74 | k141_127_80 or k141_56_100 or k141_6_7 or k141_6_8 or k141_6_9 or k141_99_88 | -
HACD4: 3-hydroxyacyl-CoA dehydrogenase (3-oxodecanoyl-CoA) | 3-Oxodecanoyl-CoA + H+ + NADH <=> (S)-3-Hydroxydecanoyl-CoA + NAD+ | cytosol | 1.1.1.211, 1.1.1.35 | k141_127_80 or k141_6_9 or k141_99_88 | -
ECOAH4: 3-hydroxyacyl-CoA dehydratase (3-hydroxydecanoyl-CoA) | (S)-3-Hydroxydecanoyl-CoA <=> Trans-Dec-2-enoyl-CoA + H2O | cytosol | 4.2.1.17, 4.2.1.74 | k141_127_80 or k141_56_100 or k141_6_7 or k141_6_8 or k141_6_9 or k141_99_88 | -
ACOAD4f: Acyl-CoA dehydrogenase (decanoyl-CoA) | Decanoyl-CoA (n-C10:0CoA) + FAD <=> Trans-Dec-2-enoyl-CoA + FADH2 | cytosol | 1.3.99.3 | k141_121_5 or k141_56_97 | -
HACD4i: 3-hydroxyacyl-CoA dehydrogenase (3-oxodecanoyl-CoA) | (S)-3-Hydroxydecanoyl-CoA + NAD+ => 3-Oxodecanoyl-CoA + H+ + NADH | cytosol | 1.1.1.211, 1.1.1.35 | k141_127_80 or k141_99_88 | -
ACOAD2f: Acyl-CoA dehydrogenase (hexanoyl-CoA) | FAD + Hexanoyl-CoA (n-C6:0CoA) <=> FADH2 + Trans-Hex-2-enoyl-CoA | cytosol | 1.3.99.3 | k141_121_5 or k141_56_97 | -
ECOAH2: 3-hydroxyacyl-CoA dehydratase (3-hydroxyhexanoyl-CoA) | (S)-3-Hydroxyhexanoyl-CoA <=> H2O + Trans-Hex-2-enoyl-CoA | cytosol | 4.2.1.17, 4.2.1.74 | k141_127_80 or k141_56_100 or k141_6_7 or k141_6_8 or k141_6_9 or k141_99_88 | -
HACD3: 3-hydroxyacyl-CoA dehydrogenase (3-oxooctanoyl-CoA) | 3-Oxooctanoyl-CoA + H+ + NADH <=> (S)-3-Hydroxyoctanoyl-CoA + NAD+ | cytosol | 1.1.1.211, 1.1.1.35 | k141_127_80 or k141_6_9 or k141_99_88 | -
HACD3i: 3-hydroxyacyl-CoA dehydrogenase (3-oxooctanoyl-CoA) | (S)-3-Hydroxyoctanoyl-CoA + NAD+ => 3-Oxooctanoyl-CoA + H+ + NADH | cytosol | 1.1.1.211, 1.1.1.35 | k141_127_80 or k141_99_88 | -
ACOAD1f: Acyl-CoA dehydrogenase (butanoyl-CoA) | Butanoyl-CoA + FAD => Crotonoyl-CoA + FADH2 | cytosol | 1.3.3.6, 1.3.8.1, 1.3.8.7, 1.3.99.-, 1.3.99.3 | k141_121_5 or k141_56_97 | -
HACD2: 3-hydroxyacyl-CoA dehydrogenase (3-oxohexanoyl-CoA) | 3-Oxohexanoyl-CoA + H+ + NADH <=> (S)-3-Hydroxyhexanoyl-CoA + NAD+ | cytosol | 1.1.1.211, 1.1.1.35 | k141_127_80 or k141_6_9 or k141_99_88 | -
HACD2i: 3-hydroxyacyl-CoA dehydrogenase (3-oxohexanoyl-CoA) | (S)-3-Hydroxyhexanoyl-CoA + NAD+ => 3-Oxohexanoyl-CoA + H+ + NADH | cytosol | 1.1.1.211, 1.1.1.35 | k141_127_80 or k141_99_88 | -
HACD1i: 3-hydroxyacyl-CoA dehydrogenase (acetoacetyl-CoA) | (S)-3-Hydroxybutanoyl-CoA + NAD+ => Acetoacetyl-CoA + H+ + NADH | cytosol | 1.1.1.35 | k141_127_80 or k141_6_9 or k141_99_88 | -
KAT1: 3-ketoacyl-CoA thiolase | Acetoacetyl-CoA + CoA => 2 Acetyl-CoA | cytosol | 2.3.1.9 | k141_127_79 or k141_99_89 or k141_9_175 | -
HACD8: 3-hydroxyacyl-CoA dehydrogenase (3-oxooctadecanoyl-CoA), peroxisomal | 3-Oxooctadecanoyl-CoA + H+ + NADH <=> (S)-3-Hydroxyoctadecanoyl-CoA + NAD+ | cytosol | 1.1.1.35 | k141_127_80 or k141_6_9 or k141_99_88 | -
HACD8i: 3-hydroxyacyl-CoA dehydrogenase (3-oxooctadecanoyl-CoA) | (S)-3-Hydroxyoctadecanoyl-CoA + NAD+ => 3-Oxooctadecanoyl-CoA + H+ + NADH | cytosol | 1.1.1.35 | k141_127_80 or k141_6_7 or k141_99_88 | -

Genes: k141_127_79, k141_99_89, k141_9_175, k141_179_185, k141_6_11, k141_125_45, k141_162_274, k141_162_275, k141_99_64, k141_121_5, k141_56_97, k141_94_17, k141_94_21, k141_99_105, k141_127_80, k141_56_100, k141_6_7, k141_6_8, k141_99_88, k141_6_9, k141_151_119, k141_29_61, k141_29_59